Threonine and Lysine Metabolism in an organism or community that the file does not name
Subsystem of Hpylori_iIT341.v1 (cnapy-org/metabolic-pathway-maps), a genome-scale metabolic model of an organism or community that the file does not name. It holds 12 reactions.
The model file names no subsystems; reactions are grouped by the subsystem or pathway that their identifiers have in BiGG, VMH, KEGG or MetaCyc, so a group may be only a fragment of its pathway.

- H2O + N-Succinyl-LL-2,6-diaminoheptanedioate → LL-2,6-Diaminoheptanedioate + Succinate in the cytosol. succinyl-diaminopimelate desuccinylase (EC 3.5.1.18), no gene assigned.
- LL-2,6-Diaminoheptanedioate ⇌ meso-2,6-Diaminoheptanedioate in the cytosol. diaminopimelate epimerase (EC 5.1.1.7), no gene assigned.
- meso-2,6-Diaminoheptanedioate + H+ → CO2 + L-Lysine in the cytosol. diaminopimelate decarboxylase (EC 4.1.1.20), no gene assigned.
- 2-Oxoglutarate + N-Succinyl-LL-2,6-diaminoheptanedioate ⇌ L-Glutamate + N-Succinyl-2-L-amino-6-oxoheptanedioate in the cytosol. succinyldiaminopimelate transaminase (EC 2.6.1.17), no gene assigned.
- ATP + L-Homoserine → ADP + H+ + O-Phospho-L-homoserine in the cytosol. homoserine kinase (EC 2.7.1.39), no gene assigned.
- H2O + O-Phospho-L-homoserine → Phosphate + L-Threonine in the cytosol. threonine synthase (EC 4.2.3.1), no gene assigned.
- L-Homoserine + Nicotinamide adenine dinucleotide phosphate ⇌ L-Aspartate 4-semialdehyde + H+ + Nicotinamide adenine dinucleotide phosphate - reduced in the cytosol. homoserine dehydrogenase (NADPH) (EC 1.1.1.3), no gene assigned.
- L-Aspartate 4-semialdehyde + Pyruvate → 2,3-Dihydrodipicolinate + H+ + 2 H2O in the cytosol. dihydrodipicolinate synthase, no gene assigned.
- 2,3-Dihydrodipicolinate + H+ + Nicotinamide adenine dinucleotide phosphate - reduced → Nicotinamide adenine dinucleotide phosphate + 2,3,4,5-Tetrahydrodipicolinate in the cytosol. dihydrodipicolinate reductase (NADPH) (EC 1.3.1.26), no gene assigned.
- H2O + Succinyl-CoA + 2,3,4,5-Tetrahydrodipicolinate → Coenzyme A + N-Succinyl-2-L-amino-6-oxoheptanedioate in the cytosol. tetrahydrodipicolinate succinylase (EC 2.3.1.117), no gene assigned.
- L-Aspartate 4-semialdehyde + Nicotinamide adenine dinucleotide phosphate + Phosphate ⇌ 4-Phospho-L-aspartate + H+ + Nicotinamide adenine dinucleotide phosphate - reduced in the cytosol. aspartate-semialdehyde dehydrogenase (EC 1.2.1.11), no gene assigned.
- L-Aspartate + ATP ⇌ 4-Phospho-L-aspartate + ADP in the cytosol. aspartate kinase (EC 2.7.2.4), no gene assigned.